D-Amino acid metabolism - Bacillus cereus F837/76
KEGG pathway bcf00470
Organism: Bacillus cereus F837/76 (Prokaryotes > Bacteria > Bacilli > Bacillus)
Projected from a reference pathway through KEGG orthologs, so not all of it need apply to this organism.
Class: Metabolism > Metabolism of other amino acids

Reactions:
  D-Ornithine <=> 5-Amino-2-oxopentanoic acid. D-Ornithine + 2-Oxo acid <=> 5-Amino-2-oxopentanoic acid + D-Amino acid (R02459, EC 2.6.1.21). Catalysed by D-alanine transaminase: bcf_11310, bcf_26215.
  D-Arginine <=> 5-Guanidino-2-oxopentanoate. D-Arginine + 2-Oxo acid <=> 5-Guanidino-2-oxopentanoate + D-Amino acid (R02924, EC 2.6.1.21). Catalysed by D-alanine transaminase: bcf_11310, bcf_26215.
  L-Arginine <=> D-Arginine (R00567, EC 5.1.1.10). Catalysed by amino-acid racemase: bcf_11150, bcf_23850.
  L-Alanine <=> D-Alanine (R00401, EC 5.1.1.1). Catalysed by alanine racemase: bcf_01405, bcf_10245.
  D-Alanine <=> Pyruvate. D-Alanine + 2-Oxoglutarate <=> Pyruvate + D-Glutamate (R01148, EC 2.6.1.21). Catalysed by D-alanine transaminase: bcf_11310, bcf_26215.
  D-Alanine => D-Alanyl-D-alanine. ATP + 2 D-Alanine <=> ADP + Orthophosphate + D-Alanyl-D-alanine (R01150, EC 6.3.2.4). Catalysed by D-alanine-D-alanine ligase: bcf_01370.
  D-Alanine <=> Pyruvate. D-Amino acid + Pyruvate <=> 2-Oxo acid + D-Alanine (R01344, EC 2.6.1.21). Catalysed by D-alanine transaminase: bcf_11310, bcf_26215.
  D-Alanine => O-D-Alanyl-poly(ribitol phosphate). ATP + D-Alanine + Poly(ribitol phosphate) <=> AMP + Diphosphate + O-D-Alanyl-poly(ribitol phosphate) (R02718, EC 6.1.1.13). Catalysed by D-alanine--poly(phosphoribitol) ligase subunit 1: bcf_06945; D-alanine--poly(phosphoribitol) ligase subunit 2: bcf_06935.
  L-Glutamine <=> D-Glutamine (R00579, EC 5.1.1.10). Catalysed by amino-acid racemase: bcf_11150, bcf_23850.
  D-Glutamine => D-Glutamate. D-Glutamine + H2O <=> D-Glutamate + Ammonia (R01579, EC 3.5.1.2). Catalysed by glutaminase: bcf_02445, bcf_15375; phosphoribosylformylglycinamidine synthase subunit PurQ / glutaminase: bcf_01695.
  D-Glutamate => UDP-N-acetylmuramoyl-L-alanyl-D-glutamate. ATP + UDP-N-acetylmuramoyl-L-alanine + D-Glutamate <=> ADP + Orthophosphate + UDP-N-acetylmuramoyl-L-alanyl-D-glutamate (R02783, EC 6.3.2.9). Catalysed by UDP-N-acetylmuramoylalanine--D-glutamate ligase: bcf_19435.
  N-Acetyl-D-glutamate <=> N-Acetyl-L-glutamate (R13097, EC 5.1.1.25). Catalysed by L-Ala-D/L-Glu epimerase / N-acetyl-D-glutamate racemase: bcf_13945.
  L-Glutamate <=> D-Glutamate (R00260, EC 5.1.1.3). Catalysed by glutamate racemase: bcf_22440.
  L-Serine <=> D-Serine (R00589, EC 5.1.1.10). Catalysed by amino-acid racemase: bcf_11150, bcf_23850.
  D-Serine <=> Pyruvate. D-Serine <=> Pyruvate + Ammonia (R00221, EC 4.3.1.18). Catalysed by D-serine dehydratase: bcf_08765.
  L-Ornithine <=> D-Ornithine (R00672, EC 5.1.1.10). Catalysed by amino-acid racemase: bcf_11150, bcf_23850.
  D-Phenylalanine <=> Phenylpyruvate. D-Phenylalanine + 2-Oxoglutarate <=> Phenylpyruvate + D-Glutamate (R01582, EC 2.6.1.21). Catalysed by D-alanine transaminase: bcf_11310, bcf_26215.
  L-Cysteine <=> D-Cysteine (R00903, EC 5.1.1.10). Catalysed by amino-acid racemase: bcf_11150, bcf_23850.
  D-Cysteine => Pyruvate. D-Cysteine + H2O <=> Hydrogen sulfide + Ammonia + Pyruvate (R01874, EC 4.4.1.15). Catalysed by D-cysteine desulfhydrase: bcf_15745.
  L-Proline <=> D-Proline (R01255, EC 5.1.1.4). Catalysed by proline racemase: bcf_04625, bcf_04630, bcf_13870.
  LL-2,6-Diaminoheptanedioate <=> meso-2,6-Diaminoheptanedioate (R02735, EC 5.1.1.7). Catalysed by diaminopimelate epimerase: bcf_24740.
  meso-2,6-Diaminoheptanedioate => L-Lysine. meso-2,6-Diaminoheptanedioate <=> L-Lysine + CO2 (R00451, EC 4.1.1.20). Catalysed by diaminopimelate decarboxylase: bcf_07185.
  L-Lysine <=> D-Lysine (R00460, EC 5.1.1.10). Catalysed by amino-acid racemase: bcf_11150, bcf_23850.
  D-Lysine => 6-Amino-2-oxohexanoate. D-Lysine + 2-Oxo acid <=> 6-Amino-2-oxohexanoate + D-Amino acid (R02851, EC 2.6.1.21). Catalysed by D-alanine transaminase: bcf_11310, bcf_26215.
